One subsystem of Model Exported from COBRA Toolbox (emilpaulitz/PCM), a genome-scale metabolic model of an organism or community that the file does not name: 7 reactions and 7 genes.

reaction | equation | compartment | EC | gene rule | PMID
ATP:L-glutamate 5-phosphotransferase | Adenosine 5-triphosphate + Glutamate + 2 H+, proton → Adenosine 5-diphosphate + L-gamma-glutamyl | chloroplast | 2.7.2.11 | - | -
L-glutamate-5-semialdehyde:NADP+ 5-oxidoreductase (phosphorylating) | NADPH + L-gamma-glutamyl → NADP+ + Orthophosphate + H+, proton + L-glutamic | chloroplast | 1.2.1.41 | - | -
(spontaneous) | L-glutamic ⇌ H2O, water + H+, proton + (S)-1-pyrroline-5-carboxylate | chloroplast | - | - | -
L-glutamine amidohydrolase | H2O, water + Glutamine → Ammonia + Glutamate | chloroplast | 1.4.7.1, 2.6.1.85, 6.3.4.2, 6.3.5.5 | EZV62_000265 or EZV62_005103 or EZV62_006159 or lcl_VAHF01000002.1_prot_TXG70168.1_2025 or lcl_VAHF01000002.1_prot_TXG71224.1_3081 | -
L-ornithine:2-oxo-acid aminotransferase | alpha-Ketoglutarate, 2-Oxoglutarate + L-Ornithine + H+, proton ⇌ Glutamate + L-glutamic | chloroplast | 2.6.1.13 | - | -
L-arginine amidinohydrolase | H2O, water + L-Arginine ⇌ L-Ornithine + Urea | chloroplast | 3.5.3.1 | lcl_VAHF01000004.1_prot_TXG62678.1_254 | -
Carbamoyl-phosphate:L-ornithine carbamoyltransferase | L-Ornithine + Carbamoyl phosphate ⇌ Orthophosphate + L-Citrulline | chloroplast | 2.1.3.3 | EZV62_021366 | -

Subsystem: MetaCyc:L-citrulline biosynthesis